Model Exported from COBRA Toolbox (hongzhonglu/yeast_GEM_multi_omics_analysis): Glycerophospholipid metabolism (part 3 of 3)
Organism: Saccharomyces cerevisiae S288C
400 reactions and 31 genes.

reaction | equation | compartment | EC | gene rule | PMID
PS decarboxylase (1-16:0, 2-16:1), Golgi membrane | phosphatidyl-L-serine (1-16:0, 2-16:1) → CO2 + phosphatidylethanolamine (1-16:0, 2-16:1) | cytoplasm | - | PSD2 [YGR170W] | -
PS decarboxylase (1-16:1, 2-16:1), Golgi membrane | phosphatidyl-L-serine (1-16:1, 2-16:1) → CO2 + phosphatidylethanolamine (1-16:1, 2-16:1) | cytoplasm | - | PSD2 [YGR170W] | -
PS decarboxylase (1-18:0, 2-16:1), Golgi membrane | phosphatidyl-L-serine (1-18:0, 2-16:1) → CO2 + phosphatidylethanolamine (1-18:0, 2-16:1) | cytoplasm | - | PSD2 [YGR170W] | -
PS decarboxylase (1-18:1, 2-16:1), Golgi membrane | phosphatidyl-L-serine (1-18:1, 2-16:1) → CO2 + phosphatidylethanolamine (1-18:1, 2-16:1) | cytoplasm | - | PSD2 [YGR170W] | -
PS decarboxylase (1-16:0, 2-18:1), Golgi membrane | phosphatidyl-L-serine (1-16:0, 2-18:1) → CO2 + phosphatidylethanolamine (1-16:0, 2-18:1) | cytoplasm | - | PSD2 [YGR170W] | -
PS decarboxylase (1-16:1, 2-18:1), Golgi membrane | phosphatidyl-L-serine (1-16:1, 2-18:1) → CO2 + phosphatidylethanolamine (1-16:1, 2-18:1) | cytoplasm | - | PSD2 [YGR170W] | -
PS decarboxylase (1-18:0, 2-18:1), Golgi membrane | phosphatidyl-L-serine (1-18:0, 2-18:1) → CO2 + phosphatidylethanolamine (1-18:0, 2-18:1) | cytoplasm | - | PSD2 [YGR170W] | -
PS decarboxylase (1-18:1, 2-18:1), Golgi membrane | phosphatidyl-L-serine (1-18:1, 2-18:1) → CO2 + phosphatidylethanolamine (1-18:1, 2-18:1) | cytoplasm | - | PSD2 [YGR170W] | -
PS decarboxylase (1-16:0, 2-16:1), vacuolar membrane | phosphatidyl-L-serine (1-16:0, 2-16:1) → CO2 + phosphatidylethanolamine (1-16:0, 2-16:1) | cytoplasm | - | PSD2 [YGR170W] | -
PS decarboxylase (1-16:1, 2-16:1), vacuolar membrane | phosphatidyl-L-serine (1-16:1, 2-16:1) → CO2 + phosphatidylethanolamine (1-16:1, 2-16:1) | cytoplasm | - | PSD2 [YGR170W] | -
PS decarboxylase (1-18:0, 2-16:1), vacuolar membrane | phosphatidyl-L-serine (1-18:0, 2-16:1) → CO2 + phosphatidylethanolamine (1-18:0, 2-16:1) | cytoplasm | - | PSD2 [YGR170W] | -
PS decarboxylase (1-18:1, 2-16:1), vacuolar membrane | phosphatidyl-L-serine (1-18:1, 2-16:1) → CO2 + phosphatidylethanolamine (1-18:1, 2-16:1) | cytoplasm | - | PSD2 [YGR170W] | -
PS decarboxylase (1-16:0, 2-18:1), vacuolar membrane | phosphatidyl-L-serine (1-16:0, 2-18:1) → CO2 + phosphatidylethanolamine (1-16:0, 2-18:1) | cytoplasm | - | PSD2 [YGR170W] | -
PS decarboxylase (1-16:1, 2-18:1), vacuolar membrane | phosphatidyl-L-serine (1-16:1, 2-18:1) → CO2 + phosphatidylethanolamine (1-16:1, 2-18:1) | cytoplasm | - | PSD2 [YGR170W] | -
PS decarboxylase (1-18:0, 2-18:1), vacuolar membrane | phosphatidyl-L-serine (1-18:0, 2-18:1) → CO2 + phosphatidylethanolamine (1-18:0, 2-18:1) | cytoplasm | - | PSD2 [YGR170W] | -
PS decarboxylase (1-18:1, 2-18:1), vacuolar membrane | phosphatidyl-L-serine (1-18:1, 2-18:1) → CO2 + phosphatidylethanolamine (1-18:1, 2-18:1) | cytoplasm | - | PSD2 [YGR170W] | -
DAG kinase (1-16:0, 2-16:1), ER membrane | H+ + diglyceride (1-16:0, 2-16:1) + CTP → phosphatidate (1-16:0, 2-16:1) + CDP | cytoplasm | - | DGK1 [YOR311C] | -
CDP-diacylglycerol synthase (1-16:0, 2-16:1), ER membrane | H+ + phosphatidate (1-16:0, 2-16:1) + CTP ⇌ diphosphate + CDP-diacylglycerol (1-16:0, 2-16:1) | cytoplasm | - | CDS1 [YBR029C] | -
PS synthase (1-16:0, 2-16:1), ER membrane | CDP-diacylglycerol (1-16:0, 2-16:1) + L-serine → 2 H+ + CMP + phosphatidyl-L-serine (1-16:0, 2-16:1) | cytoplasm | - | CHO1 [YER026C] | -
DAG kinase (1-16:1, 2-16:1), ER membrane | H+ + diglyceride (1-16:1, 2-16:1) + CTP → phosphatidate (1-16:1, 2-16:1) + CDP | cytoplasm | - | DGK1 [YOR311C] | -
CDP-diacylglycerol synthase (1-16:1, 2-16:1), ER membrane | H+ + phosphatidate (1-16:1, 2-16:1) + CTP ⇌ diphosphate + CDP-diacylglycerol (1-16:1, 2-16:1) | cytoplasm | - | CDS1 [YBR029C] | -
PS synthase (1-16:1, 2-16:1), ER membrane | CDP-diacylglycerol (1-16:1, 2-16:1) + L-serine → 2 H+ + CMP + phosphatidyl-L-serine (1-16:1, 2-16:1) | cytoplasm | - | CHO1 [YER026C] | -
DAG kinase (1-18:0, 2-16:1), ER membrane | H+ + diglyceride (1-18:0, 2-16:1) + CTP → phosphatidate (1-18:0, 2-16:1) + CDP | cytoplasm | - | DGK1 [YOR311C] | -
CDP-diacylglycerol synthase (1-18:0, 2-16:1), ER membrane | H+ + phosphatidate (1-18:0, 2-16:1) + CTP ⇌ diphosphate + CDP-diacylglycerol (1-18:0, 2-16:1) | cytoplasm | - | CDS1 [YBR029C] | -
PS synthase (1-18:0, 2-16:1), ER membrane | CDP-diacylglycerol (1-18:0, 2-16:1) + L-serine → 2 H+ + CMP + phosphatidyl-L-serine (1-18:0, 2-16:1) | cytoplasm | - | CHO1 [YER026C] | -
DAG kinase (1-18:1, 2-16:1), ER membrane | H+ + diglyceride (1-18:1, 2-16:1) + CTP → phosphatidate (1-18:1, 2-16:1) + CDP | cytoplasm | - | DGK1 [YOR311C] | -
CDP-diacylglycerol synthase (1-18:1, 2-16:1), ER membrane | H+ + phosphatidate (1-18:1, 2-16:1) + CTP ⇌ diphosphate + CDP-diacylglycerol (1-18:1, 2-16:1) | cytoplasm | - | CDS1 [YBR029C] | -
PS synthase (1-18:1, 2-16:1), ER membrane | CDP-diacylglycerol (1-18:1, 2-16:1) + L-serine → 2 H+ + CMP + phosphatidyl-L-serine (1-18:1, 2-16:1) | cytoplasm | - | CHO1 [YER026C] | -
DAG kinase (1-16:0, 2-18:1), ER membrane | H+ + diglyceride (1-16:0, 2-18:1) + CTP → phosphatidate (1-16:0, 2-18:1) + CDP | cytoplasm | - | DGK1 [YOR311C] | -
CDP-diacylglycerol synthase (1-16:0, 2-18:1), ER membrane | H+ + phosphatidate (1-16:0, 2-18:1) + CTP ⇌ diphosphate + CDP-diacylglycerol (1-16:0, 2-18:1) | cytoplasm | - | CDS1 [YBR029C] | -
PS synthase (1-16:0, 2-18:1), ER membrane | CDP-diacylglycerol (1-16:0, 2-18:1) + L-serine → 2 H+ + CMP + phosphatidyl-L-serine (1-16:0, 2-18:1) | cytoplasm | - | CHO1 [YER026C] | -
DAG kinase (1-16:1, 2-18:1), ER membrane | H+ + diglyceride (1-16:1, 2-18:1) + CTP → phosphatidate (1-16:1, 2-18:1) + CDP | cytoplasm | - | DGK1 [YOR311C] | -
CDP-diacylglycerol synthase (1-16:1, 2-18:1), ER membrane | H+ + phosphatidate (1-16:1, 2-18:1) + CTP ⇌ diphosphate + CDP-diacylglycerol (1-16:1, 2-18:1) | cytoplasm | - | CDS1 [YBR029C] | -
PS synthase (1-16:1, 2-18:1), ER membrane | CDP-diacylglycerol (1-16:1, 2-18:1) + L-serine → 2 H+ + CMP + phosphatidyl-L-serine (1-16:1, 2-18:1) | cytoplasm | - | CHO1 [YER026C] | -
DAG kinase (1-18:0, 2-18:1), ER membrane | H+ + diglyceride (1-18:0, 2-18:1) + CTP → phosphatidate (1-18:0, 2-18:1) + CDP | cytoplasm | - | DGK1 [YOR311C] | -
CDP-diacylglycerol synthase (1-18:0, 2-18:1), ER membrane | H+ + phosphatidate (1-18:0, 2-18:1) + CTP ⇌ diphosphate + CDP-diacylglycerol (1-18:0, 2-18:1) | cytoplasm | - | CDS1 [YBR029C] | -
PS synthase (1-18:0, 2-18:1), ER membrane | CDP-diacylglycerol (1-18:0, 2-18:1) + L-serine → 2 H+ + CMP + phosphatidyl-L-serine (1-18:0, 2-18:1) | cytoplasm | - | CHO1 [YER026C] | -
DAG kinase (1-18:1, 2-18:1), ER membrane | H+ + diglyceride (1-18:1, 2-18:1) + CTP → phosphatidate (1-18:1, 2-18:1) + CDP | cytoplasm | - | DGK1 [YOR311C] | -
CDP-diacylglycerol synthase (1-18:1, 2-18:1), ER membrane | H+ + phosphatidate (1-18:1, 2-18:1) + CTP ⇌ diphosphate + CDP-diacylglycerol (1-18:1, 2-18:1) | cytoplasm | - | CDS1 [YBR029C] | -
PS synthase (1-18:1, 2-18:1), ER membrane | CDP-diacylglycerol (1-18:1, 2-18:1) + L-serine → 2 H+ + CMP + phosphatidyl-L-serine (1-18:1, 2-18:1) | cytoplasm | - | CHO1 [YER026C] | -
ethanolaminephosphotransferase (1-16:0, 2-16:1), ER membrane | diglyceride (1-16:0, 2-16:1) + CDP-ethanolamine → H+ + CMP + phosphatidylethanolamine (1-16:0, 2-16:1) | cytoplasm | - | EPT1 [YHR123W] | -
PE methyltransferase (1-16:0, 2-16:1), ER membrane | phosphatidylethanolamine (1-16:0, 2-16:1) + S-adenosyl-L-methionine → H+ + S-adenosyl-L-homocysteine + phosphatidyl-N-methylethanolamine (1-16:0, 2-16:1) | cytoplasm | - | CHO2 [YGR157W] or OPI3 [YJR073C] | -
phosphatidyl-N-methylethanolamine methyltransferase (1-16:0, 2-16:1), ER membrane | S-adenosyl-L-methionine + phosphatidyl-N-methylethanolamine (1-16:0, 2-16:1) → H+ + S-adenosyl-L-homocysteine + phosphatidyl-N,N-dimethylethanolamine (1-16:0, 2-16:1) | cytoplasm | - | OPI3 [YJR073C] | -
phosphatidyl-N,N-dimethylethanolamine methyltransferase (1-16:0, 2-16:1), ER membrane | S-adenosyl-L-methionine + phosphatidyl-N,N-dimethylethanolamine (1-16:0, 2-16:1) → H+ + S-adenosyl-L-homocysteine + phosphatidylcholine (1-16:0, 2-16:1) | cytoplasm | - | OPI3 [YJR073C] | -
PC phospholipase B (1-16:0, 2-16:1), ER membrane | H2O + phosphatidylcholine (1-16:0, 2-16:1) → H+ + palmitoleate + 1-acylglycerophosphocholine (16:0) | cytoplasm | - | NTE1 [YML059C] | -
LPC phospholipase B (16:0), ER membrane | H2O + 1-acylglycerophosphocholine (16:0) → H+ + palmitate + sn-glycero-3-phosphocholine | cytoplasm | - | NTE1 [YML059C] | -
ethanolaminephosphotransferase (1-16:1, 2-16:1), ER membrane | diglyceride (1-16:1, 2-16:1) + CDP-ethanolamine → H+ + CMP + phosphatidylethanolamine (1-16:1, 2-16:1) | cytoplasm | - | EPT1 [YHR123W] | -
PE methyltransferase (1-16:1, 2-16:1), ER membrane | S-adenosyl-L-methionine + phosphatidylethanolamine (1-16:1, 2-16:1) → H+ + S-adenosyl-L-homocysteine + phosphatidyl-N-methylethanolamine (1-16:1, 2-16:1) | cytoplasm | - | CHO2 [YGR157W] or OPI3 [YJR073C] | -
phosphatidyl-N-methylethanolamine methyltransferase (1-16:1, 2-16:1), ER membrane | S-adenosyl-L-methionine + phosphatidyl-N-methylethanolamine (1-16:1, 2-16:1) → H+ + S-adenosyl-L-homocysteine + phosphatidyl-N,N-dimethylethanolamine (1-16:1, 2-16:1) | cytoplasm | - | OPI3 [YJR073C] | -
phosphatidyl-N,N-dimethylethanolamine methyltransferase (1-16:1, 2-16:1), ER membrane | S-adenosyl-L-methionine + phosphatidyl-N,N-dimethylethanolamine (1-16:1, 2-16:1) → H+ + S-adenosyl-L-homocysteine + phosphatidylcholine (1-16:1, 2-16:1) | cytoplasm | - | OPI3 [YJR073C] | -
PC phospholipase B (1-16:1, 2-16:1), ER membrane | H2O + phosphatidylcholine (1-16:1, 2-16:1) → H+ + palmitoleate + 1-acylglycerophosphocholine (16:1) | cytoplasm | - | NTE1 [YML059C] | -
LPC phospholipase B (16:1), ER membrane | H2O + 1-acylglycerophosphocholine (16:1) → H+ + palmitoleate + sn-glycero-3-phosphocholine | cytoplasm | - | NTE1 [YML059C] | -
ethanolaminephosphotransferase (1-18:0, 2-16:1), ER membrane | diglyceride (1-18:0, 2-16:1) + CDP-ethanolamine → H+ + CMP + phosphatidylethanolamine (1-18:0, 2-16:1) | cytoplasm | - | EPT1 [YHR123W] | -
PE methyltransferase (1-18:0, 2-16:1), ER membrane | S-adenosyl-L-methionine + phosphatidylethanolamine (1-18:0, 2-16:1) → H+ + S-adenosyl-L-homocysteine + phosphatidyl-N-methylethanolamine (1-18:0, 2-16:1) | cytoplasm | - | CHO2 [YGR157W] or OPI3 [YJR073C] | -
phosphatidyl-N-methylethanolamine methyltransferase (1-18:0, 2-16:1), ER membrane | S-adenosyl-L-methionine + phosphatidyl-N-methylethanolamine (1-18:0, 2-16:1) → H+ + S-adenosyl-L-homocysteine + phosphatidyl-N,N-dimethylethanolamine (1-18:0, 2-16:1) | cytoplasm | - | OPI3 [YJR073C] | -
phosphatidyl-N,N-dimethylethanolamine methyltransferase (1-18:0, 2-16:1), ER membrane | S-adenosyl-L-methionine + phosphatidyl-N,N-dimethylethanolamine (1-18:0, 2-16:1) → H+ + S-adenosyl-L-homocysteine + phosphatidylcholine (1-18:0, 2-16:1) | cytoplasm | - | OPI3 [YJR073C] | -
PC phospholipase B (1-18:0, 2-16:1), ER membrane | H2O + phosphatidylcholine (1-18:0, 2-16:1) → H+ + palmitoleate + 1-acylglycerophosphocholine (18:0) | cytoplasm | - | NTE1 [YML059C] | -
LPC phospholipase B (18:0), ER membrane | H2O + 1-acylglycerophosphocholine (18:0) → H+ + stearate + sn-glycero-3-phosphocholine | cytoplasm | - | NTE1 [YML059C] | -
ethanolaminephosphotransferase (1-18:1, 2-16:1), ER membrane | diglyceride (1-18:1, 2-16:1) + CDP-ethanolamine → H+ + CMP + phosphatidylethanolamine (1-18:1, 2-16:1) | cytoplasm | - | EPT1 [YHR123W] | -
PE methyltransferase (1-18:1, 2-16:1), ER membrane | S-adenosyl-L-methionine + phosphatidylethanolamine (1-18:1, 2-16:1) → H+ + S-adenosyl-L-homocysteine + phosphatidyl-N-methylethanolamine (1-18:1, 2-16:1) | cytoplasm | - | CHO2 [YGR157W] or OPI3 [YJR073C] | -
phosphatidyl-N-methylethanolamine methyltransferase (1-18:1, 2-16:1), ER membrane | S-adenosyl-L-methionine + phosphatidyl-N-methylethanolamine (1-18:1, 2-16:1) → H+ + S-adenosyl-L-homocysteine + phosphatidyl-N,N-dimethylethanolamine (1-18:1, 2-16:1) | cytoplasm | - | OPI3 [YJR073C] | -
phosphatidyl-N,N-dimethylethanolamine methyltransferase (1-18:1, 2-16:1), ER membrane | S-adenosyl-L-methionine + phosphatidyl-N,N-dimethylethanolamine (1-18:1, 2-16:1) → H+ + S-adenosyl-L-homocysteine + phosphatidylcholine (1-18:1, 2-16:1) | cytoplasm | - | OPI3 [YJR073C] | -
PC phospholipase B (1-18:1, 2-16:1), ER membrane | H2O + phosphatidylcholine (1-18:1, 2-16:1) → H+ + palmitoleate + 1-acylglycerophosphocholine (18:1) | cytoplasm | - | NTE1 [YML059C] | -
LPC phospholipase B (18:1), ER membrane | H2O + 1-acylglycerophosphocholine (18:1) → H+ + oleate + sn-glycero-3-phosphocholine | cytoplasm | - | NTE1 [YML059C] | -
ethanolaminephosphotransferase (1-16:0, 2-18:1), ER membrane | diglyceride (1-16:0, 2-18:1) + CDP-ethanolamine → H+ + CMP + phosphatidylethanolamine (1-16:0, 2-18:1) | cytoplasm | - | EPT1 [YHR123W] | -
PE methyltransferase (1-16:0, 2-18:1), ER membrane | S-adenosyl-L-methionine + phosphatidylethanolamine (1-16:0, 2-18:1) → H+ + S-adenosyl-L-homocysteine + phosphatidyl-N-methylethanolamine (1-16:0, 2-18:1) | cytoplasm | - | CHO2 [YGR157W] or OPI3 [YJR073C] | -
phosphatidyl-N-methylethanolamine methyltransferase (1-16:0, 2-18:1), ER membrane | S-adenosyl-L-methionine + phosphatidyl-N-methylethanolamine (1-16:0, 2-18:1) → H+ + S-adenosyl-L-homocysteine + phosphatidyl-N,N-dimethylethanolamine (1-16:0, 2-18:1) | cytoplasm | - | OPI3 [YJR073C] | -
phosphatidyl-N,N-dimethylethanolamine methyltransferase (1-16:0, 2-18:1), ER membrane | S-adenosyl-L-methionine + phosphatidyl-N,N-dimethylethanolamine (1-16:0, 2-18:1) → H+ + S-adenosyl-L-homocysteine + phosphatidylcholine (1-16:0, 2-18:1) | cytoplasm | - | OPI3 [YJR073C] | -
PC phospholipase B (1-16:0, 2-18:1), ER membrane | H2O + phosphatidylcholine (1-16:0, 2-18:1) → H+ + oleate + 1-acylglycerophosphocholine (16:0) | cytoplasm | - | NTE1 [YML059C] | -
ethanolaminephosphotransferase (1-16:1, 2-18:1), ER membrane | diglyceride (1-16:1, 2-18:1) + CDP-ethanolamine → H+ + CMP + phosphatidylethanolamine (1-16:1, 2-18:1) | cytoplasm | - | EPT1 [YHR123W] | -
PE methyltransferase (1-16:1, 2-18:1), ER membrane | S-adenosyl-L-methionine + phosphatidylethanolamine (1-16:1, 2-18:1) → H+ + S-adenosyl-L-homocysteine + phosphatidyl-N-methylethanolamine (1-16:1, 2-18:1) | cytoplasm | - | CHO2 [YGR157W] or OPI3 [YJR073C] | -
phosphatidyl-N-methylethanolamine methyltransferase (1-16:1, 2-18:1), ER membrane | S-adenosyl-L-methionine + phosphatidyl-N-methylethanolamine (1-16:1, 2-18:1) → H+ + S-adenosyl-L-homocysteine + phosphatidyl-N,N-dimethylethanolamine (1-16:1, 2-18:1) | cytoplasm | - | OPI3 [YJR073C] | -
phosphatidyl-N,N-dimethylethanolamine methyltransferase (1-16:1, 2-18:1), ER membrane | S-adenosyl-L-methionine + phosphatidyl-N,N-dimethylethanolamine (1-16:1, 2-18:1) → H+ + S-adenosyl-L-homocysteine + phosphatidylcholine (1-16:1, 2-18:1) | cytoplasm | - | OPI3 [YJR073C] | -
PC phospholipase B (1-16:1, 2-18:1), ER membrane | H2O + phosphatidylcholine (1-16:1, 2-18:1) → H+ + oleate + 1-acylglycerophosphocholine (16:1) | cytoplasm | - | NTE1 [YML059C] | -
ethanolaminephosphotransferase (1-18:0, 2-18:1), ER membrane | diglyceride (1-18:0, 2-18:1) + CDP-ethanolamine → H+ + CMP + phosphatidylethanolamine (1-18:0, 2-18:1) | cytoplasm | - | EPT1 [YHR123W] | -
PE methyltransferase (1-18:0, 2-18:1), ER membrane | S-adenosyl-L-methionine + phosphatidylethanolamine (1-18:0, 2-18:1) → H+ + S-adenosyl-L-homocysteine + phosphatidyl-N-methylethanolamine (1-18:0, 2-18:1) | cytoplasm | - | CHO2 [YGR157W] or OPI3 [YJR073C] | -
phosphatidyl-N-methylethanolamine methyltransferase (1-18:0, 2-18:1), ER membrane | S-adenosyl-L-methionine + phosphatidyl-N-methylethanolamine (1-18:0, 2-18:1) → H+ + S-adenosyl-L-homocysteine + phosphatidyl-N,N-dimethylethanolamine (1-18:0, 2-18:1) | cytoplasm | - | OPI3 [YJR073C] | -
phosphatidyl-N,N-dimethylethanolamine methyltransferase (1-18:0, 2-18:1), ER membrane | S-adenosyl-L-methionine + phosphatidyl-N,N-dimethylethanolamine (1-18:0, 2-18:1) → H+ + S-adenosyl-L-homocysteine + phosphatidylcholine (1-18:0, 2-18:1) | cytoplasm | - | OPI3 [YJR073C] | -
PC phospholipase B (1-18:0, 2-18:1), ER membrane | H2O + phosphatidylcholine (1-18:0, 2-18:1) → H+ + oleate + 1-acylglycerophosphocholine (18:0) | cytoplasm | - | NTE1 [YML059C] | -
ethanolaminephosphotransferase (1-18:1, 2-18:1), ER membrane | diglyceride (1-18:1, 2-18:1) + CDP-ethanolamine → H+ + CMP + phosphatidylethanolamine (1-18:1, 2-18:1) | cytoplasm | - | EPT1 [YHR123W] | -
PE methyltransferase (1-18:1, 2-18:1), ER membrane | S-adenosyl-L-methionine + phosphatidylethanolamine (1-18:1, 2-18:1) → H+ + S-adenosyl-L-homocysteine + phosphatidyl-N-methylethanolamine (1-18:1, 2-18:1) | cytoplasm | - | CHO2 [YGR157W] or OPI3 [YJR073C] | -
phosphatidyl-N-methylethanolamine methyltransferase (1-18:1, 2-18:1), ER membrane | S-adenosyl-L-methionine + phosphatidyl-N-methylethanolamine (1-18:1, 2-18:1) → H+ + S-adenosyl-L-homocysteine + phosphatidyl-N,N-dimethylethanolamine (1-18:1, 2-18:1) | cytoplasm | - | OPI3 [YJR073C] | -
phosphatidyl-N,N-dimethylethanolamine methyltransferase (1-18:1, 2-18:1), ER membrane | S-adenosyl-L-methionine + phosphatidyl-N,N-dimethylethanolamine (1-18:1, 2-18:1) → H+ + S-adenosyl-L-homocysteine + phosphatidylcholine (1-18:1, 2-18:1) | cytoplasm | - | OPI3 [YJR073C] | -
PC phospholipase B (1-18:1, 2-18:1), ER membrane | H2O + phosphatidylcholine (1-18:1, 2-18:1) → H+ + oleate + 1-acylglycerophosphocholine (18:1) | cytoplasm | - | NTE1 [YML059C] | -
cholinephosphotransferase (1-16:0, 2-16:1), ER membrane | diglyceride (1-16:0, 2-16:1) + CDP-choline → H+ + CMP + phosphatidylcholine (1-16:0, 2-16:1) | cytoplasm | - | EPT1 [YHR123W] or CPT1 [YNL130C] | -
cholinephosphotransferase (1-16:1, 2-16:1), ER membrane | diglyceride (1-16:1, 2-16:1) + CDP-choline → H+ + CMP + phosphatidylcholine (1-16:1, 2-16:1) | cytoplasm | - | EPT1 [YHR123W] or CPT1 [YNL130C] | -
cholinephosphotransferase (1-18:0, 2-16:1), ER membrane | diglyceride (1-18:0, 2-16:1) + CDP-choline → H+ + CMP + phosphatidylcholine (1-18:0, 2-16:1) | cytoplasm | - | EPT1 [YHR123W] or CPT1 [YNL130C] | -
cholinephosphotransferase (1-18:1, 2-16:1), ER membrane | diglyceride (1-18:1, 2-16:1) + CDP-choline → H+ + CMP + phosphatidylcholine (1-18:1, 2-16:1) | cytoplasm | - | EPT1 [YHR123W] or CPT1 [YNL130C] | -
cholinephosphotransferase (1-16:0, 2-18:1), ER membrane | diglyceride (1-16:0, 2-18:1) + CDP-choline → H+ + CMP + phosphatidylcholine (1-16:0, 2-18:1) | cytoplasm | - | EPT1 [YHR123W] or CPT1 [YNL130C] | -
cholinephosphotransferase (1-16:1, 2-18:1), ER membrane | diglyceride (1-16:1, 2-18:1) + CDP-choline → H+ + CMP + phosphatidylcholine (1-16:1, 2-18:1) | cytoplasm | - | EPT1 [YHR123W] or CPT1 [YNL130C] | -
cholinephosphotransferase (1-18:0, 2-18:1), ER membrane | diglyceride (1-18:0, 2-18:1) + CDP-choline → H+ + CMP + phosphatidylcholine (1-18:0, 2-18:1) | cytoplasm | - | EPT1 [YHR123W] or CPT1 [YNL130C] | -
cholinephosphotransferase (1-18:1, 2-18:1), ER membrane | diglyceride (1-18:1, 2-18:1) + CDP-choline → H+ + CMP + phosphatidylcholine (1-18:1, 2-18:1) | cytoplasm | - | EPT1 [YHR123W] or CPT1 [YNL130C] | -
PGP phosphatase (1-16:0, 2-16:1), mitochondrial membrane | 3-(3-sn-phosphatidyl)-sn-glycerol 1-phosphate (1-16:0, 2-16:1) + H2O → 2 H+ + phosphatidylglycerol (1-16:0, 2-16:1) + phosphate | cytoplasm | - | GEP4 [YHR100C] | -
PG phospholipase C (1-16:0, 2-16:1), mitochondrial membrane | H2O + phosphatidylglycerol (1-16:0, 2-16:1) → 2 H+ + glycerol 3-phosphate + diglyceride (1-16:0, 2-16:1) | cytoplasm | - | PGC1 [YPL206C] | -
PGP phosphatase (1-16:1, 2-16:1), mitochondrial membrane | 3-(3-sn-phosphatidyl)-sn-glycerol 1-phosphate (1-16:1, 2-16:1) + H2O → 2 H+ + phosphate + phosphatidylglycerol (1-16:1, 2-16:1) | cytoplasm | - | GEP4 [YHR100C] | -
PG phospholipase C (1-16:1, 2-16:1), mitochondrial membrane | H2O + phosphatidylglycerol (1-16:1, 2-16:1) → 2 H+ + glycerol 3-phosphate + diglyceride (1-16:1, 2-16:1) | cytoplasm | - | PGC1 [YPL206C] | -
PGP phosphatase (1-18:1, 2-16:1), mitochondrial membrane | 3-(3-sn-phosphatidyl)-sn-glycerol 1-phosphate (1-18:1, 2-16:1) + H2O → 2 H+ + phosphate + phosphatidylglycerol (1-18:1, 2-16:1) | cytoplasm | - | GEP4 [YHR100C] | -
PG phospholipase C (1-18:1, 2-16:1), mitochondrial membrane | H2O + phosphatidylglycerol (1-18:1, 2-16:1) → 2 H+ + glycerol 3-phosphate + diglyceride (1-18:1, 2-16:1) | cytoplasm | - | PGC1 [YPL206C] | -
PGP phosphatase (1-16:0, 2-18:1), mitochondrial membrane | 3-(3-sn-phosphatidyl)-sn-glycerol 1-phosphate (1-16:0, 2-18:1) + H2O → 2 H+ + phosphate + phosphatidylglycerol (1-16:0, 2-18:1) | cytoplasm | - | GEP4 [YHR100C] | -
PG phospholipase C (1-16:0, 2-18:1), mitochondrial membrane | H2O + phosphatidylglycerol (1-16:0, 2-18:1) → 2 H+ + glycerol 3-phosphate + diglyceride (1-16:0, 2-18:1) | cytoplasm | - | PGC1 [YPL206C] | -
PGP phosphatase (1-16:1, 2-18:1), mitochondrial membrane | 3-(3-sn-phosphatidyl)-sn-glycerol 1-phosphate (1-16:1, 2-18:1) + H2O → 2 H+ + phosphate + phosphatidylglycerol (1-16:1, 2-18:1) | cytoplasm | - | GEP4 [YHR100C] | -
PG phospholipase C (1-16:1, 2-18:1), mitochondrial membrane | H2O + phosphatidylglycerol (1-16:1, 2-18:1) → 2 H+ + glycerol 3-phosphate + diglyceride (1-16:1, 2-18:1) | cytoplasm | - | PGC1 [YPL206C] | -
CL (1-16:0, 2-16:1, 3-18:0, 4-16:1) phospholipase (3-position), mitochondrial membrane | H2O + cardiolipin (1-16:0, 2-16:1, 3-18:0, 4-16:1) → H+ + stearate + monolysocardiolipin (1-16:0, 2-16:1, 4-16:1) | cytoplasm | - | CLD1 [YGR110W] | -
PC phospholipase B (1-16:0, 2-16:1), cell envelope | phosphatidylcholine (1-16:0, 2-16:1) + H2O → H+ + 1-acylglycerophosphocholine (16:0) + palmitoleate | cytoplasm | - | PLB1 [YMR008C] | -
LPC phospholipase B (16:0), cell envelope | H2O + 1-acylglycerophosphocholine (16:0) → H+ + sn-glycero-3-phosphocholine + palmitate | cytoplasm | - | PLB1 [YMR008C] | -
PC phospholipase B (1-16:1, 2-16:1), cell envelope | H2O + phosphatidylcholine (1-16:1, 2-16:1) → H+ + palmitoleate + 1-acylglycerophosphocholine (16:1) | cytoplasm | - | PLB1 [YMR008C] | -
LPC phospholipase B (16:1), cell envelope | H2O + 1-acylglycerophosphocholine (16:1) → H+ + sn-glycero-3-phosphocholine + palmitoleate | cytoplasm | - | PLB1 [YMR008C] | -
PC phospholipase B (1-18:0, 2-16:1), cell envelope | H2O + phosphatidylcholine (1-18:0, 2-16:1) → H+ + palmitoleate + 1-acylglycerophosphocholine (18:0) | cytoplasm | - | PLB1 [YMR008C] | -
LPC phospholipase B (18:0), cell envelope | H2O + 1-acylglycerophosphocholine (18:0) → H+ + sn-glycero-3-phosphocholine + stearate | cytoplasm | - | PLB1 [YMR008C] | -
PC phospholipase B (1-18:1, 2-16:1), cell envelope | H2O + phosphatidylcholine (1-18:1, 2-16:1) → H+ + palmitoleate + 1-acylglycerophosphocholine (18:1) | cytoplasm | - | PLB1 [YMR008C] | -
LPC phospholipase B (18:1), cell envelope | H2O + 1-acylglycerophosphocholine (18:1) → H+ + sn-glycero-3-phosphocholine + oleate | cytoplasm | - | PLB1 [YMR008C] | -
PC phospholipase B (1-16:0, 2-18:1), cell envelope | H2O + phosphatidylcholine (1-16:0, 2-18:1) → H+ + 1-acylglycerophosphocholine (16:0) + oleate | cytoplasm | - | PLB1 [YMR008C] | -
PC phospholipase B (1-16:1, 2-18:1), cell envelope | H2O + phosphatidylcholine (1-16:1, 2-18:1) → H+ + 1-acylglycerophosphocholine (16:1) + oleate | cytoplasm | - | PLB1 [YMR008C] | -
PC phospholipase B (1-18:0, 2-18:1), cell envelope | H2O + phosphatidylcholine (1-18:0, 2-18:1) → H+ + 1-acylglycerophosphocholine (18:0) + oleate | cytoplasm | - | PLB1 [YMR008C] | -
PC phospholipase B (1-18:1, 2-18:1), cell envelope | H2O + phosphatidylcholine (1-18:1, 2-18:1) → H+ + 1-acylglycerophosphocholine (18:1) + oleate | cytoplasm | - | PLB1 [YMR008C] | -
PE phospholipase B (1-16:0, 2-16:1), cell envelope | H2O + phosphatidylethanolamine (1-16:0, 2-16:1) → H+ + palmitoleate + 1-acylglycerophosphoethanolamine (16:0) | cytoplasm | - | PLB2 [YMR006C] or PLB1 [YMR008C] | -
LPE phospholipase B (16:0), cell envelope | H2O + 1-acylglycerophosphoethanolamine (16:0) → H+ + palmitate + sn-glycero-3-phosphoethanolamine | cytoplasm | - | PLB2 [YMR006C] or PLB1 [YMR008C] | -
PE phospholipase B (1-16:1, 2-16:1), cell envelope | H2O + phosphatidylethanolamine (1-16:1, 2-16:1) → H+ + palmitoleate + 1-acylglycerophosphoethanolamine (16:1) | cytoplasm | - | PLB2 [YMR006C] or PLB1 [YMR008C] | -
LPE phospholipase B (16:1), cell envelope | H2O + 1-acylglycerophosphoethanolamine (16:1) → H+ + palmitoleate + sn-glycero-3-phosphoethanolamine | cytoplasm | - | PLB2 [YMR006C] or PLB1 [YMR008C] | -
PE phospholipase B (1-18:0, 2-16:1), cell envelope | H2O + phosphatidylethanolamine (1-18:0, 2-16:1) → H+ + palmitoleate + 1-acylglycerophosphoethanolamine (18:0) | cytoplasm | - | PLB2 [YMR006C] or PLB1 [YMR008C] | -
LPE phospholipase B (18:0), cell envelope | H2O + 1-acylglycerophosphoethanolamine (18:0) → H+ + stearate + sn-glycero-3-phosphoethanolamine | cytoplasm | - | PLB2 [YMR006C] or PLB1 [YMR008C] | -
PE phospholipase B (1-18:1, 2-16:1), cell envelope | H2O + phosphatidylethanolamine (1-18:1, 2-16:1) → H+ + palmitoleate + 1-acylglycerophosphoethanolamine (18:1) | cytoplasm | - | PLB2 [YMR006C] or PLB1 [YMR008C] | -
LPE phospholipase B (18:1), cell envelope | H2O + 1-acylglycerophosphoethanolamine (18:1) → H+ + oleate + sn-glycero-3-phosphoethanolamine | cytoplasm | - | PLB2 [YMR006C] or PLB1 [YMR008C] | -
PE phospholipase B (1-16:0, 2-18:1), cell envelope | H2O + phosphatidylethanolamine (1-16:0, 2-18:1) → H+ + oleate + 1-acylglycerophosphoethanolamine (16:0) | cytoplasm | - | PLB2 [YMR006C] or PLB1 [YMR008C] | -
PE phospholipase B (1-16:1, 2-18:1), cell envelope | H2O + phosphatidylethanolamine (1-16:1, 2-18:1) → H+ + oleate + 1-acylglycerophosphoethanolamine (16:1) | cytoplasm | - | PLB2 [YMR006C] or PLB1 [YMR008C] | -
PE phospholipase B (1-18:0, 2-18:1), cell envelope | H2O + phosphatidylethanolamine (1-18:0, 2-18:1) → H+ + oleate + 1-acylglycerophosphoethanolamine (18:0) | cytoplasm | - | PLB2 [YMR006C] or PLB1 [YMR008C] | -
PE phospholipase B (1-18:1, 2-18:1), cell envelope | H2O + phosphatidylethanolamine (1-18:1, 2-18:1) → H+ + oleate + 1-acylglycerophosphoethanolamine (18:1) | cytoplasm | - | PLB2 [YMR006C] or PLB1 [YMR008C] | -
PS phospholipase B (1-16:0, 2-16:1), cell envelope | H2O + phosphatidyl-L-serine (1-16:0, 2-16:1) → H+ + palmitoleate + 1-acylglycerophosphoserine (16:0) | cytoplasm | - | PLB2 [YMR006C] or PLB3 [YOL011W] | -
LPS phospholipase B (16:0), cell envelope | H2O + 1-acylglycerophosphoserine (16:0) → H+ + palmitate + sn-glycero-3-phosphoserine | cytoplasm | - | PLB2 [YMR006C] or PLB3 [YOL011W] | -
PS phospholipase B (1-16:1, 2-16:1), cell envelope | H2O + phosphatidyl-L-serine (1-16:1, 2-16:1) → H+ + palmitoleate + 1-acylglycerophosphoserine (16:1) | cytoplasm | - | PLB2 [YMR006C] or PLB3 [YOL011W] | -
LPS phospholipase B (16:1), cell envelope | H2O + 1-acylglycerophosphoserine (16:1) → H+ + palmitoleate + sn-glycero-3-phosphoserine | cytoplasm | - | PLB2 [YMR006C] or PLB3 [YOL011W] | -
PS phospholipase B (1-18:0, 2-16:1), cell envelope | H2O + phosphatidyl-L-serine (1-18:0, 2-16:1) → H+ + palmitoleate + 1-acylglycerophosphoserine (18:0) | cytoplasm | - | PLB2 [YMR006C] or PLB3 [YOL011W] | -
LPS phospholipase B (18:0), cell envelope | H2O + 1-acylglycerophosphoserine (18:0) → H+ + stearate + sn-glycero-3-phosphoserine | cytoplasm | - | PLB2 [YMR006C] or PLB3 [YOL011W] | -
PS phospholipase B (1-18:1, 2-16:1), cell envelope | H2O + phosphatidyl-L-serine (1-18:1, 2-16:1) → H+ + palmitoleate + 1-acylglycerophosphoserine (18:1) | cytoplasm | - | PLB2 [YMR006C] or PLB3 [YOL011W] | -
LPS phospholipase B (18:1), cell envelope | H2O + 1-acylglycerophosphoserine (18:1) → H+ + oleate + sn-glycero-3-phosphoserine | cytoplasm | - | PLB2 [YMR006C] or PLB3 [YOL011W] | -
PS phospholipase B (1-16:0, 2-18:1), cell envelope | H2O + phosphatidyl-L-serine (1-16:0, 2-18:1) → H+ + oleate + 1-acylglycerophosphoserine (16:0) | cytoplasm | - | PLB2 [YMR006C] or PLB3 [YOL011W] | -
PS phospholipase B (1-16:1, 2-18:1), cell envelope | H2O + phosphatidyl-L-serine (1-16:1, 2-18:1) → H+ + oleate + 1-acylglycerophosphoserine (16:1) | cytoplasm | - | PLB2 [YMR006C] or PLB3 [YOL011W] | -
PS phospholipase B (1-18:0, 2-18:1), cell envelope | H2O + phosphatidyl-L-serine (1-18:0, 2-18:1) → H+ + oleate + 1-acylglycerophosphoserine (18:0) | cytoplasm | - | PLB2 [YMR006C] or PLB3 [YOL011W] | -
PS phospholipase B (1-18:1, 2-18:1), cell envelope | H2O + phosphatidyl-L-serine (1-18:1, 2-18:1) → H+ + oleate + 1-acylglycerophosphoserine (18:1) | cytoplasm | - | PLB2 [YMR006C] or PLB3 [YOL011W] | -
PI phospholipase B (1-16:0, 2-16:1), cell envelope | 1-phosphatidyl-1D-myo-inositol (1-16:0, 2-16:1) + H2O → H+ + palmitoleate + 1-acylglycerophosphoinositol (16:0) | cytoplasm | - | PLB3 [YOL011W] | -
LPI phospholipase B (16:0), cell envelope | H2O + 1-acylglycerophosphoinositol (16:0) → 2 H+ + palmitate + 1-(sn-glycero-3-phospho)-1D-myo-inositol | cytoplasm | - | PLB3 [YOL011W] | -
PI phospholipase B (1-16:1, 2-16:1), cell envelope | 1-phosphatidyl-1D-myo-inositol (1-16:1, 2-16:1) + H2O → H+ + palmitoleate + 1-acylglycerophosphoinositol (16:1) | cytoplasm | - | PLB3 [YOL011W] | -
LPI phospholipase B (16:1), cell envelope | H2O + 1-acylglycerophosphoinositol (16:1) → 2 H+ + palmitoleate + 1-(sn-glycero-3-phospho)-1D-myo-inositol | cytoplasm | - | PLB3 [YOL011W] | -
PI phospholipase B (1-18:0, 2-16:1), cell envelope | 1-phosphatidyl-1D-myo-inositol (1-18:0, 2-16:1) + H2O → H+ + palmitoleate + 1-acylglycerophosphoinositol (18:0) | cytoplasm | - | PLB3 [YOL011W] | -
LPI phospholipase B (18:0), cell envelope | H2O + 1-acylglycerophosphoinositol (18:0) → 2 H+ + stearate + 1-(sn-glycero-3-phospho)-1D-myo-inositol | cytoplasm | - | PLB3 [YOL011W] | -
PI phospholipase B (1-18:1, 2-16:1), cell envelope | 1-phosphatidyl-1D-myo-inositol (1-18:1, 2-16:1) + H2O → H+ + palmitoleate + 1-acylglycerophosphoinositol (18:1) | cytoplasm | - | PLB3 [YOL011W] | -
LPI phospholipase B (18:1), cell envelope | H2O + 1-acylglycerophosphoinositol (18:1) → 2 H+ + oleate + 1-(sn-glycero-3-phospho)-1D-myo-inositol | cytoplasm | - | PLB3 [YOL011W] | -
PI phospholipase B (1-16:0, 2-18:1), cell envelope | 1-phosphatidyl-1D-myo-inositol (1-16:0, 2-18:1) + H2O → H+ + oleate + 1-acylglycerophosphoinositol (16:0) | cytoplasm | - | PLB3 [YOL011W] | -
PI phospholipase B (1-16:1, 2-18:1), cell envelope | 1-phosphatidyl-1D-myo-inositol (1-16:1, 2-18:1) + H2O → H+ + oleate + 1-acylglycerophosphoinositol (16:1) | cytoplasm | - | PLB3 [YOL011W] | -
PI phospholipase B (1-18:0, 2-18:1), cell envelope | 1-phosphatidyl-1D-myo-inositol (1-18:0, 2-18:1) + H2O → H+ + oleate + 1-acylglycerophosphoinositol (18:0) | cytoplasm | - | PLB3 [YOL011W] | -
PI phospholipase B (1-18:1, 2-18:1), cell envelope | 1-phosphatidyl-1D-myo-inositol (1-18:1, 2-18:1) + H2O → H+ + oleate + 1-acylglycerophosphoinositol (18:1) | cytoplasm | - | PLB3 [YOL011W] | -
PC phospholipase D (1-16:0, 2-16:1), cell envelope | H+ + phosphatidylcholine (1-16:0, 2-16:1) + H2O → choline + phosphatidate (1-16:0, 2-16:1) | cytoplasm | - | SPO14 [YKR031C] | -
PC phospholipase D (1-16:1, 2-16:1), cell envelope | H+ + H2O + phosphatidylcholine (1-16:1, 2-16:1) → choline + phosphatidate (1-16:1, 2-16:1) | cytoplasm | - | SPO14 [YKR031C] | -
PC phospholipase D (1-18:0, 2-16:1), cell envelope | H+ + H2O + phosphatidylcholine (1-18:0, 2-16:1) → choline + phosphatidate (1-18:0, 2-16:1) | cytoplasm | - | SPO14 [YKR031C] | -
PC phospholipase D (1-18:1, 2-16:1), cell envelope | H+ + H2O + phosphatidylcholine (1-18:1, 2-16:1) → choline + phosphatidate (1-18:1, 2-16:1) | cytoplasm | - | SPO14 [YKR031C] | -
PC phospholipase D (1-16:0, 2-18:1), cell envelope | H+ + H2O + phosphatidylcholine (1-16:0, 2-18:1) → choline + phosphatidate (1-16:0, 2-18:1) | cytoplasm | - | SPO14 [YKR031C] | -
PC phospholipase D (1-16:1, 2-18:1), cell envelope | H+ + H2O + phosphatidylcholine (1-16:1, 2-18:1) → choline + phosphatidate (1-16:1, 2-18:1) | cytoplasm | - | SPO14 [YKR031C] | -
PC phospholipase D (1-18:0, 2-18:1), cell envelope | H+ + H2O + phosphatidylcholine (1-18:0, 2-18:1) → choline + phosphatidate (1-18:0, 2-18:1) | cytoplasm | - | SPO14 [YKR031C] | -
PC phospholipase D (1-18:1, 2-18:1), cell envelope | H+ + H2O + phosphatidylcholine (1-18:1, 2-18:1) → choline + phosphatidate (1-18:1, 2-18:1) | cytoplasm | - | SPO14 [YKR031C] | -
Putative esterase YMR210W (EC 3.1.1.-) | H2O + 1-oleoyl-sn-glycerol → glycerol + H+ + oleate | cytoplasm | - | MGL2 [YMR210W] | -
glycerol-3-phosphate dehydrogenase (fad) | FAD + glycerol 3-phosphate + H+ → dihydroxyacetone phosphate + FADH2 | cytoplasm | - | GUT2 [YIL155C] | -
glycerol-3-phosphate dehydrogenase (NAD) | dihydroxyacetone phosphate + H+ + NADH → glycerol 3-phosphate + NAD | cytoplasm | - | GPD2 [YOL059W] | -